Path2Models BMID000000142659: Biosynthesis of siderophore group nonribosomal peptides
Organism: Escherichia coli O83:H1 (strain NRG 857C / AIEC)
4 reactions and 9 genes.
The model assigns no subsystems; reactions are grouped by the KEGG pathway of their KEGG reaction, so a group may be only a fragment of its pathway. Arrows are two-way because the pipeline did not curate directions.

reaction | equation | compartment | EC | gene rule | PMID
chorismate hydroxymutase | chorismate(2-) ⇌ isochorismate(2-) | intracellular | 5.4.4.2, 5.4.99.6 | NRG857_02690 or NRG857_11490 or NRG857_09865 or MetaCyc_GI9V_547_MONOMER or MetaCyc_GI9V_2322_MONOMER | -
isochorismate pyruvate-lyase (salicylate-forming) | pyruvate + salicylate ⇌ isochorismate(2-) | intracellular | 4.2.99.21 | NRG857_09865 | -
Isochorismate pyruvate-hydrolase | H2O + isochorismate(2-) ⇌ 2,3-dihydroxy-2,3-dihydrobenzoate + pyruvate | intracellular | 3.3.2.1 | NRG857_02700 or MetaCyc_GI9V_549_MONOMER | -
2,3-dihydro-2,3-dihydroxybenzoate:NAD+ oxidoreductase | H(+) + NADH(2-) + 2,3-dihydroxybenzoate ⇌ 2,3-dihydroxy-2,3-dihydrobenzoate + NAD(+) | intracellular | 1.3.1.28 | NRG857_02705 or MetaCyc_GI9V_550_MONOMER | -